Fatty acid biosynthesis in an organism or community that the file does not name
Subsystem of bin6_SPAdes_re-assembly_contigs.fa_assembly.RAST.mdl (vicru93/Community-scale-metabolic-modelling-in-AD), a genome-scale metabolic model of an organism or community that the file does not name. It holds 39 reactions and 27 genes.
The model file names no subsystems; reactions are grouped by the subsystem or pathway that their identifiers have in BiGG, VMH, KEGG or MetaCyc, so a group may be only a fragment of its pathway.

1. (3R)-3-Hydroxybutanoyl-[acyl-carrier-protein] hydro-lyase, EC 4.2.1.58, 2.3.1.86, 4.2.1.61, 2.3.1.85, 4.2.1.59
   (R)-3-Hydroxyoctanoyl-[acyl-carrier protein] <=> H2O + (2E)-Octenoyl-[acp]  (cytosol)
   Genes: bin6_SPAdes_re-assembly_contigs.fa_assembly.RAST.CDS.355

2. Octanoyl-[acyl-carrier protein]:malonyl-CoA C-acyltransferase(decarboxylating, oxoacyl- and enoyl-reducing), EC 1.3.1.9, 2.3.1.86
   NADH + H+ + (2E)-Octenoyl-[acp] => NAD + Octanoyl-ACP  (cytosol)
   Genes: bin6_SPAdes_re-assembly_contigs.fa_assembly.RAST.CDS.1711 and bin6_SPAdes_re-assembly_contigs.fa_assembly.RAST.CDS.1711_mRNA

3. fatty-acyl-ACP hydrolase, EC 3.1.2.-, 3.1.2.14
   H2O + Octanoyl-ACP => H+ + octanoate + ACP  (cytosol)
   Genes: bin6_SPAdes_re-assembly_contigs.fa_assembly.RAST.CDS.2206_mRNA and bin6_SPAdes_re-assembly_contigs.fa_assembly.RAST.CDS.2206

4. [Acyl-carrier-protein] acetyltransferase
   CoA + H+ + hexadecanoyl-acp <=> Palmitoyl-CoA + ACP  (cytosol)
   Genes: bin6_SPAdes_re-assembly_contigs.fa_assembly.RAST.CDS.2744 and bin6_SPAdes_re-assembly_contigs.fa_assembly.RAST.CDS.2744_mRNA

5. Malonyl-CoA:[acyl-carrier-protein] S-malonyltransferase, EC 2.3.1.85, 2.3.1.39, 2.3.1.86
   H+ + Malonyl-CoA + ACP <=> CoA + Malonyl-acyl-carrierprotein-  (cytosol)
   Genes: bin6_SPAdes_re-assembly_contigs.fa_assembly.RAST.CDS.2744 and bin6_SPAdes_re-assembly_contigs.fa_assembly.RAST.CDS.806 and bin6_SPAdes_re-assembly_contigs.fa_assembly.RAST.CDS.2744_mRNA and bin6_SPAdes_re-assembly_contigs.fa_assembly.RAST.CDS.806_mRNA

6. butyryl-[acyl-carrier protein]:malonyl-[acyl-carrier-protein] C-acyltransferase (decarboxylating), EC 2.3.1.86, 2.3.1.41, 2.3.1.179, 2.3.1.85, 2.3.1.180
   Butyryl-ACP + Malonyl-acyl-carrierprotein- => CO2 + 3-Oxohexanoyl-[acp] + ACP  (cytosol)
   Genes: (bin6_SPAdes_re-assembly_contigs.fa_assembly.RAST.CDS.2440 and bin6_SPAdes_re-assembly_contigs.fa_assembly.RAST.CDS.388_mRNA and bin6_SPAdes_re-assembly_contigs.fa_assembly.RAST.CDS.2440_mRNA and bin6_SPAdes_re-assembly_contigs.fa_assembly.RAST.CDS.388) or (bin6_SPAdes_re-assembly_contigs.fa_assembly.RAST.CDS.807 and bin6_SPAdes_re-assembly_contigs.fa_assembly.RAST.CDS.807_mRNA)

7. (3R)-3-Hydroxyhexanoyl-[acyl-carrier-protein]:NADP+ oxidoreductase, EC 1.1.1.100, 2.3.1.85, 2.3.1.86
   NADP + D-3-Hydroxyhexanoyl-[acp] <=> NADPH + 3-Oxohexanoyl-[acp]  (cytosol)
   Genes: bin6_SPAdes_re-assembly_contigs.fa_assembly.RAST.CDS.3480

8. acetyl-CoA:[acyl-carrier-protein] S-acetyltransferase, EC 2.3.1.38, 2.3.1.86, 2.3.1.85, 2.3.1.179, 2.3.1.180
   Acetyl-CoA + ACP <=> CoA + Acetyl-ACP  (cytosol)
   Genes: bin6_SPAdes_re-assembly_contigs.fa_assembly.RAST.CDS.806 and bin6_SPAdes_re-assembly_contigs.fa_assembly.RAST.CDS.806_mRNA

9. Acyl-[acyl-carrier-protein]:malonyl-[acyl-carrier-protein] C-acyltransferase (decarboxylating), EC 2.3.1.86, 2.3.1.41, 2.3.1.179, 2.3.1.85, 2.3.1.180
   Malonyl-acyl-carrierprotein- + Acetyl-ACP => CO2 + Acetoacetyl-ACP + ACP  (cytosol)
   Genes: (bin6_SPAdes_re-assembly_contigs.fa_assembly.RAST.CDS.2440 and bin6_SPAdes_re-assembly_contigs.fa_assembly.RAST.CDS.388_mRNA and bin6_SPAdes_re-assembly_contigs.fa_assembly.RAST.CDS.2440_mRNA and bin6_SPAdes_re-assembly_contigs.fa_assembly.RAST.CDS.388) or (bin6_SPAdes_re-assembly_contigs.fa_assembly.RAST.CDS.807 and bin6_SPAdes_re-assembly_contigs.fa_assembly.RAST.CDS.807_mRNA)

10. (3R)-3-Hydroxybutanoyl-[acyl-carrier protein]:NADP+ oxidoreductase, EC 1.1.1.100, 2.3.1.85, 2.3.1.86
   NADP + (R)-3-Hydroxybutanoyl-[acyl-carrier protein] <=> NADPH + Acetoacetyl-ACP  (cytosol)
   Genes: bin6_SPAdes_re-assembly_contigs.fa_assembly.RAST.CDS.3480

11. hexanoyl-[acyl-carrier protein]:malonyl-[acyl-carrier-protein] C-acyltransferase (decarboxylating), EC 2.3.1.86, 2.3.1.41, 2.3.1.179, 2.3.1.85, 2.3.1.180
   H+ + Hexanoyl-ACP + Malonyl-acyl-carrierprotein- => CO2 + 3-oxooctanoyl-acp + ACP  (cytosol)
   Genes: (bin6_SPAdes_re-assembly_contigs.fa_assembly.RAST.CDS.2440 and bin6_SPAdes_re-assembly_contigs.fa_assembly.RAST.CDS.388_mRNA and bin6_SPAdes_re-assembly_contigs.fa_assembly.RAST.CDS.2440_mRNA and bin6_SPAdes_re-assembly_contigs.fa_assembly.RAST.CDS.388) or (bin6_SPAdes_re-assembly_contigs.fa_assembly.RAST.CDS.807 and bin6_SPAdes_re-assembly_contigs.fa_assembly.RAST.CDS.807_mRNA)

12. (3R)-3-Hydroxyoctanoyl-[acyl-carrier-protein]:NADP+ oxidoreductase, EC 1.1.1.100, 2.3.1.85, 2.3.1.86
   NADP + (R)-3-Hydroxyoctanoyl-[acyl-carrier protein] <=> NADPH + H+ + 3-oxooctanoyl-acp  (cytosol)
   Genes: bin6_SPAdes_re-assembly_contigs.fa_assembly.RAST.CDS.3480

13. FabH, EC 2.3.1.180
   Acetyl-CoA + Malonyl-acyl-carrierprotein- => CoA + CO2 + Acetoacetyl-ACP  (cytosol)
   Genes: bin6_SPAdes_re-assembly_contigs.fa_assembly.RAST.CDS.2440 and bin6_SPAdes_re-assembly_contigs.fa_assembly.RAST.CDS.388

14. Decanoyl-[acyl-carrier protein]:malonyl-[acyl-carrier-protein] C-acyltransferase (decarboxylating), EC 2.3.1.86, 2.3.1.41, 2.3.1.179, 2.3.1.85, 2.3.1.180
   Decanoyl-ACP + Malonyl-acyl-carrierprotein- => CO2 + 3-oxododecanoyl-acp + ACP  (cytosol)
   Genes: (bin6_SPAdes_re-assembly_contigs.fa_assembly.RAST.CDS.2440 and bin6_SPAdes_re-assembly_contigs.fa_assembly.RAST.CDS.388_mRNA and bin6_SPAdes_re-assembly_contigs.fa_assembly.RAST.CDS.2440_mRNA and bin6_SPAdes_re-assembly_contigs.fa_assembly.RAST.CDS.388) or (bin6_SPAdes_re-assembly_contigs.fa_assembly.RAST.CDS.807 and bin6_SPAdes_re-assembly_contigs.fa_assembly.RAST.CDS.807_mRNA)

15. (3R)-3-Hydroxydodecanoyl-[acyl-carrier-protein]:NADP+ oxidoreductase, EC 1.1.1.100, 2.3.1.85, 2.3.1.86
   NADP + D-3-Hydroxydodecanoyl-[acp] <=> NADPH + 3-oxododecanoyl-acp  (cytosol)
   Genes: bin6_SPAdes_re-assembly_contigs.fa_assembly.RAST.CDS.3480

16. dodecanoyl-[acyl-carrier-protein]:malonyl-[acyl-carrier-protein] C-acyltransferase (decarboxylating), EC 2.3.1.86, 2.3.1.41, 2.3.1.179, 2.3.1.85, 2.3.1.180
   Dodecanoyl-ACP + Malonyl-acyl-carrierprotein- => CO2 + 3-oxotetradecanoyl-acp + ACP  (cytosol)
   Genes: (bin6_SPAdes_re-assembly_contigs.fa_assembly.RAST.CDS.2440 and bin6_SPAdes_re-assembly_contigs.fa_assembly.RAST.CDS.388_mRNA and bin6_SPAdes_re-assembly_contigs.fa_assembly.RAST.CDS.2440_mRNA and bin6_SPAdes_re-assembly_contigs.fa_assembly.RAST.CDS.388) or (bin6_SPAdes_re-assembly_contigs.fa_assembly.RAST.CDS.807 and bin6_SPAdes_re-assembly_contigs.fa_assembly.RAST.CDS.807_mRNA)

17. (3R)-3-Hydroxytetradecanoyl-[acyl-carrier-protein]:NADP+ oxidoreductase, EC 1.1.1.100, 2.3.1.85, 2.3.1.86
   NADP + HMA <=> NADPH + 3-oxotetradecanoyl-acp  (cytosol)
   Genes: bin6_SPAdes_re-assembly_contigs.fa_assembly.RAST.CDS.3480

18. Tetradecanoyl-[acyl-carrier protein]:malonyl-[acyl-carrier-protein] C-acyltransferase (decarboxylating), EC 2.3.1.86, 2.3.1.41, 2.3.1.179, 2.3.1.85, 2.3.1.180
   Myristoyl-ACP + Malonyl-acyl-carrierprotein- => CO2 + 3-oxohexadecanoyl-acp + ACP  (cytosol)
   Genes: (bin6_SPAdes_re-assembly_contigs.fa_assembly.RAST.CDS.2440 and bin6_SPAdes_re-assembly_contigs.fa_assembly.RAST.CDS.388_mRNA and bin6_SPAdes_re-assembly_contigs.fa_assembly.RAST.CDS.2440_mRNA and bin6_SPAdes_re-assembly_contigs.fa_assembly.RAST.CDS.388) or (bin6_SPAdes_re-assembly_contigs.fa_assembly.RAST.CDS.807 and bin6_SPAdes_re-assembly_contigs.fa_assembly.RAST.CDS.807_mRNA)

19. (3R)-3-Hydroxypalmitoyl-[acyl-carrier-protein]:NADP+ oxidoreductase, EC 1.1.1.100, 2.3.1.85, 2.3.1.86
   NADP + R-3-hydroxypalmitoyl-acyl-carrierprotein- <=> NADPH + 3-oxohexadecanoyl-acp  (cytosol)
   Genes: bin6_SPAdes_re-assembly_contigs.fa_assembly.RAST.CDS.3480

20. Octanoyl-[acyl-carrier protein]:malonyl-[acyl-carrier-protein] C-acyltransferase (decarboxylating), EC 2.3.1.86, 2.3.1.41, 2.3.1.179, 2.3.1.85, 2.3.1.180
   Octanoyl-ACP + Malonyl-acyl-carrierprotein- => CO2 + 3-oxodecanoyl-acp + ACP  (cytosol)
   Genes: (bin6_SPAdes_re-assembly_contigs.fa_assembly.RAST.CDS.2440 and bin6_SPAdes_re-assembly_contigs.fa_assembly.RAST.CDS.388_mRNA and bin6_SPAdes_re-assembly_contigs.fa_assembly.RAST.CDS.2440_mRNA and bin6_SPAdes_re-assembly_contigs.fa_assembly.RAST.CDS.388) or (bin6_SPAdes_re-assembly_contigs.fa_assembly.RAST.CDS.807 and bin6_SPAdes_re-assembly_contigs.fa_assembly.RAST.CDS.807_mRNA)

21. (3R)-3-Hydroxydecanoyl-[acyl-carrier-protein]:NADP+ oxidoreductase, EC 1.1.1.100, 2.3.1.85, 2.3.1.86
   NADP + (R)-3-Hydroxydecanoyl-[acyl-carrier protein] <=> NADPH + H+ + 3-oxodecanoyl-acp  (cytosol)
   Genes: bin6_SPAdes_re-assembly_contigs.fa_assembly.RAST.CDS.3480

22. (3R)-3-Hydroxybutanoyl-[acyl-carrier-protein] hydro-lyase, EC 4.2.1.58
   (R)-3-Hydroxybutanoyl-[acyl-carrier protein] <=> H2O + But-2-enoyl-[acyl-carrier protein]  (cytosol)
   Genes: bin6_SPAdes_re-assembly_contigs.fa_assembly.RAST.CDS.355

23. Butyryl-[acyl-carrier protein]:malonyl-CoA C-acyltransferase(decarboxylating, oxoacyl- and enoyl-reducing), EC 1.3.1.9, 2.3.1.86
   NADH + 2 H+ + But-2-enoyl-[acyl-carrier protein] => NAD + Butyryl-ACP  (cytosol)
   Genes: bin6_SPAdes_re-assembly_contigs.fa_assembly.RAST.CDS.1711 and bin6_SPAdes_re-assembly_contigs.fa_assembly.RAST.CDS.1711_mRNA

24. (3R)-3-Hydroxypalmitoyl-[acyl-carrier-protein] hydro-lyase, EC 2.3.1.85, 2.3.1.86, 4.2.1.59, 4.2.1.61
   HMA <=> H2O + (2E)-Tetradecenoyl-[acp]  (cytosol)
   Genes: bin6_SPAdes_re-assembly_contigs.fa_assembly.RAST.CDS.355

25. Tetradecanoyl-[acyl-carrier protein]:malonyl-CoA C-acyltransferase(decarboxylating, oxoacyl- and enoyl-reducing), EC 1.3.1.9, 2.3.1.86
   NADH + 2 H+ + (2E)-Tetradecenoyl-[acp] => NAD + Myristoyl-ACP  (cytosol)
   Genes: bin6_SPAdes_re-assembly_contigs.fa_assembly.RAST.CDS.1711 and bin6_SPAdes_re-assembly_contigs.fa_assembly.RAST.CDS.1711_mRNA

26. fatty-acid--CoA ligase (hexadecenoate), peroxisomal
   ATP + CoA + hexadecenoate => PPi + AMP + Hexadecenoyl-CoA  (cytosol)
   Genes: bin6_SPAdes_re-assembly_contigs.fa_assembly.RAST.CDS.1837_mRNA and bin6_SPAdes_re-assembly_contigs.fa_assembly.RAST.CDS.936_mRNA and bin6_SPAdes_re-assembly_contigs.fa_assembly.RAST.CDS.986 and bin6_SPAdes_re-assembly_contigs.fa_assembly.RAST.CDS.540_mRNA and bin6_SPAdes_re-assembly_contigs.fa_assembly.RAST.CDS.936 and bin6_SPAdes_re-assembly_contigs.fa_assembly.RAST.CDS.1837 and bin6_SPAdes_re-assembly_contigs.fa_assembly.RAST.CDS.3481_mRNA and bin6_SPAdes_re-assembly_contigs.fa_assembly.RAST.CDS.3481 and bin6_SPAdes_re-assembly_contigs.fa_assembly.RAST.CDS.986_mRNA and bin6_SPAdes_re-assembly_contigs.fa_assembly.RAST.CDS.540

27. (3R)-3-Hydroxybutanoyl-[acyl-carrier-protein] hydro-lyase, EC 2.3.1.85, 4.2.1.59, 4.2.1.58, 2.3.1.86
   D-3-Hydroxyhexanoyl-[acp] <=> H2O + (2E)-Hexenoyl-[acp]  (cytosol)
   Genes: bin6_SPAdes_re-assembly_contigs.fa_assembly.RAST.CDS.355

28. Hexanoyl-[acyl-carrier protein]:malonyl-CoA C-acyltransferase(decarboxylating, oxoacyl- and enoyl-reducing), EC 1.3.1.9, 2.3.1.86
   NADH + H+ + (2E)-Hexenoyl-[acp] => NAD + Hexanoyl-ACP  (cytosol)
   Genes: bin6_SPAdes_re-assembly_contigs.fa_assembly.RAST.CDS.1711 and bin6_SPAdes_re-assembly_contigs.fa_assembly.RAST.CDS.1711_mRNA

29. (3R)-3-Hydroxybutanoyl-[acyl-carrier-protein] hydro-lyase, EC 4.2.1.58, 2.3.1.86, 4.2.1.61, 2.3.1.85, 4.2.1.59, 4.2.1.60
   D-3-Hydroxydodecanoyl-[acp] <=> H2O + (2E)-Dodecenoyl-[acp]  (cytosol)
   Genes: bin6_SPAdes_re-assembly_contigs.fa_assembly.RAST.CDS.355

30. Dodecanoyl-[acyl-carrier protein]:malonyl-CoA C-acyltransferase(decarboxylating, oxoacyl- and enoyl-reducing), EC 1.3.1.9, 2.3.1.86
   NADH + 2 H+ + (2E)-Dodecenoyl-[acp] => NAD + Dodecanoyl-ACP  (cytosol)
   Genes: bin6_SPAdes_re-assembly_contigs.fa_assembly.RAST.CDS.1711 and bin6_SPAdes_re-assembly_contigs.fa_assembly.RAST.CDS.1711_mRNA

31. Dodecanoyl-[acyl-carrier-protein] hydrolase, EC 3.1.2.14, 3.1.2.21
   H2O + Dodecanoyl-ACP => H+ + ddca + ACP  (cytosol)
   Genes: bin6_SPAdes_re-assembly_contigs.fa_assembly.RAST.CDS.2206_mRNA and bin6_SPAdes_re-assembly_contigs.fa_assembly.RAST.CDS.2206

32. Acetyl-CoA:carbon-dioxide ligase (ADP-forming), EC 6.4.1.2
   ATP + Acetyl-CoA + H2CO3 => ADP + Phosphate + H+ + Malonyl-CoA  (cytosol)
   Genes: bin6_SPAdes_re-assembly_contigs.fa_assembly.RAST.CDS.1367 or bin6_SPAdes_re-assembly_contigs.fa_assembly.RAST.CDS.1367

33. (3R)-3-Hydroxypalmitoyl-[acyl-carrier-protein] hydro-lyase, EC 2.3.1.85, 2.3.1.86, 4.2.1.61
   R-3-hydroxypalmitoyl-acyl-carrierprotein- <=> H2O + (2E)-Hexadecenoyl-[acp]  (cytosol)
   Genes: bin6_SPAdes_re-assembly_contigs.fa_assembly.RAST.CDS.355

34. Hexadecanoyl-[acyl-carrier protein]:malonyl-CoA C-acyltransferase(decarboxylating, oxoacyl- and enoyl-reducing), EC 1.3.1.9, 2.3.1.86
   NADH + H+ + (2E)-Hexadecenoyl-[acp] => NAD + hexadecanoyl-acp  (cytosol)
   Genes: bin6_SPAdes_re-assembly_contigs.fa_assembly.RAST.CDS.1711 and bin6_SPAdes_re-assembly_contigs.fa_assembly.RAST.CDS.1711_mRNA

35. Oleoyl-[acyl-carrier-protein] hydrolase, EC 2.3.1.85, 3.1.2.14
   H2O + hexadecanoyl-acp => Palmitate + ACP  (cytosol)
   Genes: bin6_SPAdes_re-assembly_contigs.fa_assembly.RAST.CDS.2206_mRNA and bin6_SPAdes_re-assembly_contigs.fa_assembly.RAST.CDS.2206

36. Palmitate:CoA ligase (AMP-forming), EC 6.2.1.3
   ATP + CoA + Palmitate => PPi + AMP + H+ + Palmitoyl-CoA  (cytosol)
   Genes: bin6_SPAdes_re-assembly_contigs.fa_assembly.RAST.CDS.1837_mRNA and bin6_SPAdes_re-assembly_contigs.fa_assembly.RAST.CDS.936_mRNA and bin6_SPAdes_re-assembly_contigs.fa_assembly.RAST.CDS.986 and bin6_SPAdes_re-assembly_contigs.fa_assembly.RAST.CDS.540_mRNA and bin6_SPAdes_re-assembly_contigs.fa_assembly.RAST.CDS.936 and bin6_SPAdes_re-assembly_contigs.fa_assembly.RAST.CDS.1837 and bin6_SPAdes_re-assembly_contigs.fa_assembly.RAST.CDS.3481_mRNA and bin6_SPAdes_re-assembly_contigs.fa_assembly.RAST.CDS.3481 and bin6_SPAdes_re-assembly_contigs.fa_assembly.RAST.CDS.986_mRNA and bin6_SPAdes_re-assembly_contigs.fa_assembly.RAST.CDS.540

37. (3R)-3-Hydroxybutanoyl-[acyl-carrier-protein] hydro-lyase, EC 4.2.1.58, 2.3.1.86, 4.2.1.61, 2.3.1.85, 4.2.1.60
   (R)-3-Hydroxydecanoyl-[acyl-carrier protein] <=> H2O + H+ + (2E)-Decenoyl-[acp]  (cytosol)
   Genes: bin6_SPAdes_re-assembly_contigs.fa_assembly.RAST.CDS.355

38. Decanoyl-[acyl-carrier protein]:malonyl-CoA C-acyltransferase(decarboxylating, oxoacyl- and enoyl-reducing), EC 1.3.1.9, 2.3.1.86
   NADH + 2 H+ + (2E)-Decenoyl-[acp] => NAD + Decanoyl-ACP  (cytosol)
   Genes: bin6_SPAdes_re-assembly_contigs.fa_assembly.RAST.CDS.1711 and bin6_SPAdes_re-assembly_contigs.fa_assembly.RAST.CDS.1711_mRNA

39. fatty-acyl-ACP hydrolase, EC 3.1.2.-, 3.1.2.14
   H2O + Decanoyl-ACP => H+ + Decanoate + ACP  (cytosol)
   Genes: bin6_SPAdes_re-assembly_contigs.fa_assembly.RAST.CDS.2206_mRNA and bin6_SPAdes_re-assembly_contigs.fa_assembly.RAST.CDS.2206

Genes: bin6_SPAdes_re-assembly_contigs.fa_assembly.RAST.CDS.355, bin6_SPAdes_re-assembly_contigs.fa_assembly.RAST.CDS.2440, bin6_SPAdes_re-assembly_contigs.fa_assembly.RAST.CDS.388_mRNA, bin6_SPAdes_re-assembly_contigs.fa_assembly.RAST.CDS.2440_mRNA, bin6_SPAdes_re-assembly_contigs.fa_assembly.RAST.CDS.388, bin6_SPAdes_re-assembly_contigs.fa_assembly.RAST.CDS.807, bin6_SPAdes_re-assembly_contigs.fa_assembly.RAST.CDS.807_mRNA, bin6_SPAdes_re-assembly_contigs.fa_assembly.RAST.CDS.1711, bin6_SPAdes_re-assembly_contigs.fa_assembly.RAST.CDS.1711_mRNA, bin6_SPAdes_re-assembly_contigs.fa_assembly.RAST.CDS.2744, bin6_SPAdes_re-assembly_contigs.fa_assembly.RAST.CDS.2744_mRNA, bin6_SPAdes_re-assembly_contigs.fa_assembly.RAST.CDS.3480, bin6_SPAdes_re-assembly_contigs.fa_assembly.RAST.CDS.2206_mRNA, bin6_SPAdes_re-assembly_contigs.fa_assembly.RAST.CDS.2206, bin6_SPAdes_re-assembly_contigs.fa_assembly.RAST.CDS.806, bin6_SPAdes_re-assembly_contigs.fa_assembly.RAST.CDS.806_mRNA, bin6_SPAdes_re-assembly_contigs.fa_assembly.RAST.CDS.1837_mRNA, bin6_SPAdes_re-assembly_contigs.fa_assembly.RAST.CDS.936_mRNA, bin6_SPAdes_re-assembly_contigs.fa_assembly.RAST.CDS.986, bin6_SPAdes_re-assembly_contigs.fa_assembly.RAST.CDS.540_mRNA, bin6_SPAdes_re-assembly_contigs.fa_assembly.RAST.CDS.936, bin6_SPAdes_re-assembly_contigs.fa_assembly.RAST.CDS.1837, bin6_SPAdes_re-assembly_contigs.fa_assembly.RAST.CDS.3481_mRNA, bin6_SPAdes_re-assembly_contigs.fa_assembly.RAST.CDS.3481, bin6_SPAdes_re-assembly_contigs.fa_assembly.RAST.CDS.986_mRNA, bin6_SPAdes_re-assembly_contigs.fa_assembly.RAST.CDS.540, bin6_SPAdes_re-assembly_contigs.fa_assembly.RAST.CDS.1367